Path2Models BMID000000142358: Cyanoamino acid metabolism
Organism: Desulfocapsa sulfexigens (strain DSM 10523 / SB164P1)
5 reactions and 6 genes.
The model assigns no subsystems; reactions are grouped by the KEGG pathway of their KEGG reaction, so a group may be only a fragment of its pathway. Arrows are two-way because the pipeline did not curate directions.

reaction | equation | compartment | EC | gene rule | PMID
5,10-Methylenetetrahydrofolate:glycine hydroxymethyltransferase | (6R)-5,10-methylenetetrahydrofolate + H2O + glycine <-> L-serine + (6S)-5,6,7,8-tetrahydrofolate | intracellular | 2.1.2.1 | UWK_02573 | -
(5-Glutamyl)-peptide:amino-acid 5-glutamyltransferase | H2O + gamma-Glutamyl-beta-cyanoalanine <-> H(+) + 3-cyano-L-alaninate + L-glutamate | intracellular | 2.3.2.2 | UWK_02676 | -
gamma-Glutamyl-beta-aminopropiononitrile amidohydrolase | H2O + gamma-glutamyl-beta-aminopropiononitrile <-> β-aminopropionitrile + L-glutamate | intracellular | 2.3.2.2 | UWK_02676 | -
L-Asparagine amidohydrolase | NH4(+) + L-aspartate(1-) <-> L-asparagine zwitterion + H2O | intracellular | 3.5.1.1, 3.5.1.38, 3.5.5.4 | UWK_00633 or UWK_01351 or UWK_01777 or UWK_01801 | -
L-aspartate:ammonia ligase (AMP-forming) | H(+) + diphosphate(3-) + AMP + L-asparagine zwitterion <-> NH4(+) + ATP + L-aspartate(1-) | intracellular | 6.3.1.1, 6.3.5.4 | UWK_00633 or UWK_01351 or UWK_01777 or UWK_01801 | -